Butanoate metabolism in Methanobrevibacter smithii 1 (metagenomic species pangenome msp_0585)
Subsystem of Gut microbiome atlas model msp_0585, a genome-scale metabolic model of Methanobrevibacter smithii 1 (metagenomic species pangenome msp_0585). It holds 3 reactions.
The model file names no subsystems; reactions are grouped by the subsystem or pathway that their identifiers have in BiGG, VMH, KEGG or MetaCyc, so a group may be only a fragment of its pathway.

- Phosphate + H+ + Butyryl-CoA <-> CoA + Butanoylphosphate in the cytosol. Butanoyl-CoA:orthophosphate butanoyltransferase (EC 2.3.1.19), no gene assigned.
- H2O + Glutaconyl-1-CoA <-> 2-Hydroxyglutaryl-CoA in the cytosol. rxn02768 (EC 4.2.1.-), no gene assigned.
- Acetyl-CoA + 2-Hydroxyglutarate <-> Acetate + 2-Hydroxyglutaryl-CoA in the cytosol. (E)-Glutaconate CoA-transferase (EC 2.8.3.12), no gene assigned.